One subsystem of Thiobacillus denitrificans ATCC 25259 SEED model (ModelSEED/ProjectNotebooks), a genome-scale metabolic model of Thiobacillus denitrificans ATCC 25259: 3 reactions and 3 genes.

1. ATP:(d)GMP phosphotransferase, EC 2.7.4.8
   ATP + dGMP <=> ADP + dGDP  (cytosol)
   Genes: (peg.1636) or (peg.33)

2. ATP:(d)GMP phosphotransferase, EC 2.7.4.8
   ATP + GMP <=> ADP + GDP  (cytosol)
   Genes: (peg.1636) or (peg.33)

3. D-Glyceraldehyde-3-phosphate ketol-isomerase, EC 5.3.1.1
   Glyceraldehyde3-phosphate <=> Glycerone-phosphate  (cytosol)
   Genes: peg.1139

Subsystem: MLST